One subsystem of output (mishakula-group/BioEMMA_article), a genome-scale metabolic model of an organism or community that the file does not name: 18 reactions and 15 genes.

1. Propanoate:CoA ligase (AMP-forming), EC 6.2.1.17
   ATP + CoA + Propionate -> PPi + H+ + AMP + Propionyl-CoA  (cytosol)
   Genes: BJKHBEAE_01755 or BJKHBEAE_03349

2. L-Leucine:2-oxoglutarate aminotransferase, EC 2.6.1.6, 2.6.1.42
   2-Oxoglutarate + L-Leucine <-> L-Glutamate + 4MOP  (cytosol)
   Genes: BJKHBEAE_00475 or BJKHBEAE_01739 or BJKHBEAE_03046

3. L-Valine:2-oxoglutarate aminotransferase, EC 2.6.1.6, 2.6.1.42
   2-Oxoglutarate + L-Valine <-> L-Glutamate + 3-Methyl-2-oxobutanoate  (cytosol)
   Genes: BJKHBEAE_00475 or BJKHBEAE_01739 or BJKHBEAE_03046

4. L-Isoleucine:2-oxoglutarate aminotransferase, EC 2.6.1.6, 2.6.1.42
   2-Oxoglutarate + L-Isoleucine <-> L-Glutamate + 3MOP  (cytosol)
   Genes: BJKHBEAE_00475 or BJKHBEAE_01739 or BJKHBEAE_03046

5. 2,3-Dihydroxy-3-methylbutanoate hydro-lyase, EC 4.2.1.9
   2,3-Dihydroxy-isovalerate -> H2O + 3-Methyl-2-oxobutanoate  (cytosol)
   Genes: BJKHBEAE_00138 or BJKHBEAE_02198 or BJKHBEAE_03047 or BJKHBEAE_04280

6. ATP:propanoate adenylyltransferase, EC 6.2.1.17
   ATP + Propionate -> PPi + Propionyladenylate  (cytosol)
   Genes: BJKHBEAE_01755 or BJKHBEAE_03349

7. Propionyladenylate:CoA propionyltransferase, EC 6.2.1.17
   CoA + Propionyladenylate -> H+ + AMP + Propionyl-CoA  (cytosol)
   Genes: BJKHBEAE_01755 or BJKHBEAE_03349

8. (R)-2,3-Dihydroxy-3-methylbutanoate hydro-lyase, EC 4.2.1.9
   (2R)-2,3-dihydroxy-3-methylbutanoate -> H2O + 3-Methyl-2-oxobutanoate  (cytosol)
   Genes: BJKHBEAE_00138 or BJKHBEAE_02198 or BJKHBEAE_03047 or BJKHBEAE_04280

9. pyruvate:pyruvate acetaldehydetransferase (decarboxylating), EC 2.2.1.6
   H+ + 2 Pyruvate -> CO2 + ALCTT  (cytosol)
   Genes: (BJKHBEAE_00532 or BJKHBEAE_01571 or BJKHBEAE_02105 or BJKHBEAE_03840) and BJKHBEAE_01572

10. 2-Acetolactate pyruvate-lyase (carboxylating), EC 2.2.1.6
   ALCTT + TPP <-> Pyruvate + 2-Hydroxyethyl-ThPP  (cytosol)
   Genes: (BJKHBEAE_00532 or BJKHBEAE_01571 or BJKHBEAE_02105 or BJKHBEAE_03840) and BJKHBEAE_01572

11. pyruvate:thiamin diphosphate acetaldehydetransferase (decarboxylating), EC 2.2.1.6
   H+ + Pyruvate + TPP -> CO2 + 2-Hydroxyethyl-ThPP  (cytosol)
   Genes: (BJKHBEAE_00532 or BJKHBEAE_01571 or BJKHBEAE_02105 or BJKHBEAE_03840) and BJKHBEAE_01572

12. (S)-2-Aceto-2-hydroxybutanoate pyruvate-lyase (carboxylating), EC 2.2.1.6
   2-Hydroxyethyl-ThPP + 2-Oxobutyrate <-> TPP + 2-Aceto-2-hydroxybutanoate  (cytosol)
   Genes: (BJKHBEAE_00532 or BJKHBEAE_01571 or BJKHBEAE_02105 or BJKHBEAE_03840) and BJKHBEAE_01572

13. (S)-2-Acetolactate pyruvate-lyase (carboxylating), EC 2.2.1.6
   TPP + (2S)-2-hydroxy-2-methyl-3-oxobutanoate <-> Pyruvate + 2-Hydroxyethyl-ThPP  (cytosol)
   Genes: (BJKHBEAE_00532 or BJKHBEAE_01571 or BJKHBEAE_02105 or BJKHBEAE_03840) and BJKHBEAE_01572

14. pyruvate:2-oxobutanoate acetaldehydetransferase (decarboxylating), EC 2.2.1.6
   H+ + Pyruvate + 2-Oxobutyrate -> CO2 + 2-Aceto-2-hydroxybutanoate  (cytosol)
   Genes: (BJKHBEAE_00532 or BJKHBEAE_01571 or BJKHBEAE_02105 or BJKHBEAE_03840) and BJKHBEAE_01572

15. ketol-acid reductoisomerase (2-Acetolactate), EC 1.1.1.86
   H+ + NADPH + 2-Aceto-2-hydroxybutanoate <-> NADP + 2,3-Dihydroxy-3-methylvalerate  (cytosol)
   Genes: BJKHBEAE_03050

16. (R)-2,3-Dihydroxy-3-methylpentanoate hydro-lyase, EC 4.2.1.9
   2,3-Dihydroxy-3-methylvalerate -> H2O + 3MOP  (cytosol)
   Genes: BJKHBEAE_00138 or BJKHBEAE_02198 or BJKHBEAE_03047 or BJKHBEAE_04280

17. dihydroxy-acid dehydratase (2,3-dihydroxy-3-methylpentanoate), EC 4.2.1.9
   2,3-Dihydroxy-3-methylvalerate -> H2O + (R)-2-Oxo-3-methylpentanoate  (cytosol)
   Genes: BJKHBEAE_00138 or BJKHBEAE_02198 or BJKHBEAE_03047 or BJKHBEAE_04280

18. pyruvate:pyruvate acetaldehydetransferase (decarboxylating), EC 2.2.1.6
   H+ + 2 Pyruvate -> CO2 + (2S)-2-hydroxy-2-methyl-3-oxobutanoate  (cytosol)
   Genes: (BJKHBEAE_00532 or BJKHBEAE_01571 or BJKHBEAE_02105 or BJKHBEAE_03840) and BJKHBEAE_01572

Genes: BJKHBEAE_00532, BJKHBEAE_01571, BJKHBEAE_02105, BJKHBEAE_03840, BJKHBEAE_01572, BJKHBEAE_01755, BJKHBEAE_03349, BJKHBEAE_00475, BJKHBEAE_01739, BJKHBEAE_03046, BJKHBEAE_00138, BJKHBEAE_02198, BJKHBEAE_03047, BJKHBEAE_04280, BJKHBEAE_03050

Subsystem: L-isoleucine biosynthesis IV